Transport, Outer Membrane in Eubacterium rectale ATCC 33656
Subsystem of EMBL GEMs Eubacterium rectale ATCC 33656, a genome-scale metabolic model of Eubacterium rectale ATCC 33656. It holds 7 reactions and 2 genes.
The model file names no subsystems; reactions are grouped by the subsystem or pathway that their identifiers have in BiGG, VMH, KEGG or MetaCyc, so a group may be only a fragment of its pathway.

1. 3-methylbutanoic acid transport via diffusion (extracellular to periplasm) (3MBtex)
   3-Methylbutanoic acid [extracellular space] ⇌ 3-Methylbutanoic acid [periplasm]
   Genes: MIO91_RS08245

2. 3OXOADPt LPAREN ex RPAREN (3OXOADPt_ex)
   3-Oxoadipate [extracellular space] ⇌ 3-Oxoadipate [periplasm]

3. Catechol transport via diffusion  extracellular to periplasm (CATECHOLtex)
   Catechol [extracellular space] ⇌ Catechol [periplasm]

4. Guanine transport via diffusion (extracellular to periplasm) (GUAtex)
   Guanine [extracellular space] ⇌ Guanine [periplasm]
   Genes: MIO91_RS08245

5. 4-hydroxyphenylacetate transport via diffusion (extracellular to periplasm) (HPAtex)
   4-Hydroxyphenylacetate [extracellular space] ⇌ 4-Hydroxyphenylacetate [periplasm]
   Genes: MIO91_RS13210

6. Protoheme transport irreversible out via diffusion (periplasm to extracellular) (PHEMEtiex)
   Protoheme [periplasm] → Protoheme [extracellular space]

7. Toluene  outer membrane porin transport (TOLtex)
   Toluene [extracellular space] ⇌ Toluene [periplasm]
   Genes: MIO91_RS08245

Genes: MIO91_RS08245, MIO91_RS13210